Escherichia_coli_W3110_SEED_model (yw595/SEED): Arginine and Ornithine Degradation
Organism: Escherichia coli str. K-12 substr. W3110
7 reactions and 7 genes.

1. L-1-Pyrroline-5-carboxylate:NAD+ oxidoreductase (rxn00503), EC 1.5.1.12
   2 H2O + NAD + 1-Pyrroline-5-carboxylate <=> NADH + L-Glutamate + H+  (cytosol)
   Genes: peg.981

2. putrescine:2-oxoglutarate aminotransferase (rxn00856), EC 2.6.1.29
   2-Oxoglutarate + Putrescine <=> L-Glutamate + 4-Aminobutanal  (cytosol)
   Genes: peg.2958

3. N2-succinyl-L-ornithine:2-oxoglutarate 5-aminotransferase (rxn02944), EC 2.6.1.81
   2-Oxoglutarate + N2-Succinyl-L-ornithine <=> L-Glutamate + N-Succinyl-L-glutamate 5-semialdehyde  (cytosol)
   Genes: peg.1703

4. N-succinyl-L-glutamate amidohydrolase (rxn00291), EC 3.5.1.96
   H2O + N-Succinyl-L-glutamate <=> L-Glutamate + Succinate  (cytosol)
   Genes: peg.1699

5. N-succinyl-L-glutamate 5-semialdehyde:NAD+ oxidoreductase (rxn03422), EC 1.2.1.71
   H2O + NAD + N-Succinyl-L-glutamate 5-semialdehyde <=> NADH + 2 H+ + N-Succinyl-L-glutamate  (cytosol)
   Genes: peg.1701

6. succinyl-CoA:L-arginine N2-succinyltransferase (rxn00601), EC 2.3.1.109
   L-Arginine + Succinyl-CoA => CoA + H+ + N2-Succinyl-L-arginine  (cytosol)
   Genes: peg.1702

7. N2-succinyl-L-arginine iminohydrolase (decarboxylating) (rxn02927), EC 3.5.3.23
   2 H2O + 2 H+ + N2-Succinyl-L-arginine => CO2 + 2 NH3 + N2-Succinyl-L-ornithine  (cytosol)
   Genes: peg.1700

Genes: peg.1701, peg.981, peg.2958, peg.1703, peg.1702, peg.1699, peg.1700